A KEGG organism pathway
Organism: Legionella pneumophila Lens (serogroup 1) (Prokaryotes > Bacteria > other Gammaproteobacteria > Legionella)
Projected from a reference pathway through KEGG orthologs, so not all of it need apply to this organism.

Reactions
  Nitric oxide => Nitrous oxide. 2 Nitric oxide + 2 Ferrocytochrome c + 2 H+ <=> Nitrous oxide + 2 Ferricytochrome c + H2O (R00294, EC 1.7.2.5). Catalysed by nitric oxide reductase subunit B: lpl2162.
  Ammonia => L-Glutamine. ATP + L-Glutamate + Ammonia <=> ADP + Orthophosphate + L-Glutamine (R00253, EC 6.3.1.2). Catalysed by glutamine synthetase: glnA (lpl1315), lpl2178.
  L-Glutamate <=> Ammonia. L-Glutamate + NAD+ + H2O <=> 2-Oxoglutarate + Ammonia + NADH + H+ (R00243, EC 1.4.1.2). Catalysed by glutamate dehydrogenase: lpl1444, lpl0299.
  CO2 => HCO3-. HCO3- + H+ <=> CO2 + H2O (R10092, EC 4.2.1.1). Catalysed by carbonic anhydrase: lpl1895, lpl2118, lpl2423, lpl0734.
  2-Nitropropane => Nitrite. Ethylnitronate + Oxygen + Reduced FMN <=> Acetaldehyde + Nitrite + FMN + H2O (R00025, EC 1.13.12.16). Catalysed by nitronate monooxygenase: lpl1140.

The pathway described above: Nitrogen metabolism - Legionella pneumophila Lens (serogroup 1)
KEGG pathway lpf00910
Class: Metabolism > Energy metabolism

The biological process of the nitrogen cycle is a complex interplay among different microorganisms catalyzing different reactions, where nitrogen is found in various oxidation states ranging from +5 in nitrate to -3 in ammonia. The core nitrogen cycle involves four reduction pathways and two oxidation pathways. Nitrogen fixation is the process of reducing atmospheric molecular nitrogen to ammonia, a biologically useful reduced form incorporated into amino acids and other vital compounds. The ability of fixing atmospheric nitrogen by the nitrogenase enzyme complex is present in restricted prokaryotes (diazotrophs). The other reduction pathways are assimilatory nitrate reduction and dissimilatory nitrate reduction both for conversion to ammonia, and denitrification. Denitrification is a respiration in which nitrate or nitrite is reduced as a terminal electron acceptor under low oxygen or anoxic conditions, producing gaseous nitrogen compounds (N2, NO and N2O) to the atmosphere. The two oxidation pathways are nitrification and anaerobic ammonium oxidation (anammox). Nitrification is the oxidation of ammonia (NH3) with oxygen into nitrite followed by the oxidation of nitrite into nitrate. The first step is performed by ammonia-oxidizing microorganisms (e.g., Nitrosomonas and Nitrosococcus) and the second step by nitrite-oxidizing microorganisms (e.g., Nitrobacter). Anammox is a biochemical process of oxidizing ammonium (NH4+) into dinitrogen gas (N2) using nitrite as an electron acceptor. It occurs in the anammoxosome, a membrane bound compartment inside the cytoplasm, of anammox bacteria (e.g., Planctomycetes).
